Pathway: Microbial metabolism in diverse environments - Novosphingobium resinovorum (part 1 of 3)
KEGG pathway nre01120
Organism: Novosphingobium resinovorum (Prokaryotes > Bacteria > Alphaproteobacteria > Novosphingobium)
Derived from the reference map by orthology, which does not show that the pathway is active here.
Class: Pathway map

Ectoine biosynthesis, aspartate => ectoine (module M00033, complete in this genome)
1. L-Aspartate <=> 4-Phospho-L-aspartate. ATP + L-Aspartate <=> ADP + 4-Phospho-L-aspartate (R00480, EC 2.7.2.4). Catalysed by aspartate kinase: BES08_16865, BES08_28560.
2. 4-Phospho-L-aspartate <=> L-Aspartate 4-semialdehyde. L-Aspartate 4-semialdehyde + Orthophosphate + NADP+ <=> 4-Phospho-L-aspartate + NADPH + H+ (R02291, EC 1.2.1.11). Catalysed by aspartate-semialdehyde dehydrogenase: BES08_01740, BES08_11225.
3. L-Aspartate 4-semialdehyde <=> L-2,4-Diaminobutanoate. L-Glutamate + L-Aspartate 4-semialdehyde <=> 2-Oxoglutarate + L-2,4-Diaminobutanoate (R06977, EC 2.6.1.76). Catalysed by diaminobutyrate-2-oxoglutarate transaminase: BES08_28575.
4. L-2,4-Diaminobutanoate <=> N(gamma)-Acetyldiaminobutyrate. L-2,4-Diaminobutanoate + Acetyl-CoA <=> N(gamma)-Acetyldiaminobutyrate + CoA (R06978, EC 2.3.1.178). Catalysed by L-2,4-diaminobutyric acid acetyltransferase: BES08_28580.
5. N(gamma)-Acetyldiaminobutyrate <=> Ectoine. N(gamma)-Acetyldiaminobutyrate <=> H2O + Ectoine (R06979, EC 4.2.1.108). Catalysed by L-ectoine synthase: BES08_28570.

Pentose phosphate pathway, non-oxidative phase, fructose-6P => ribose-5P (module M00007, complete in this genome)
1. D-Fructose 6-phosphate + D-Glyceraldehyde 3-phosphate <=> D-Erythrose 4-phosphate + D-Xylulose 5-phosphate (R01067, EC 2.2.1.1). Catalysed by transketolase: BES08_02645, BES08_14720, BES08_14725.
2. D-Erythrose 4-phosphate + D-Fructose 6-phosphate <=> Sedoheptulose 7-phosphate + D-Glyceraldehyde 3-phosphate. Sedoheptulose 7-phosphate + D-Glyceraldehyde 3-phosphate <=> D-Erythrose 4-phosphate + D-Fructose 6-phosphate (R08575, EC 2.2.1.2). Catalysed by transaldolase: BES08_05260.
3. Sedoheptulose 7-phosphate + D-Glyceraldehyde 3-phosphate <=> D-Ribose 5-phosphate + D-Xylulose 5-phosphate (R01641, EC 2.2.1.1). Catalysed by transketolase: BES08_02645, BES08_14720, BES08_14725.
4. D-Xylulose 5-phosphate <=> D-Ribulose 5-phosphate. D-Ribulose 5-phosphate <=> D-Xylulose 5-phosphate (R01529, EC 5.1.3.1). Catalysed by ribulose-phosphate 3-epimerase: BES08_12675.
5. D-Ribulose 5-phosphate <=> D-Ribose 5-phosphate. D-Ribose 5-phosphate <=> D-Ribulose 5-phosphate (R01056, EC 5.3.1.6). Catalysed by ribose 5-phosphate isomerase B: BES08_03485.

Entner-Doudoroff pathway, glucose-6P => glyceraldehyde-3P + pyruvate (module M00008, complete in this genome)
1. beta-D-Glucose 6-phosphate <=> D-Glucono-1,5-lactone 6-phosphate. beta-D-Glucose 6-phosphate + NADP+ <=> D-Glucono-1,5-lactone 6-phosphate + NADPH + H+ (R02736, EC 1.1.1.363, 1.1.1.49). Catalysed by glucose-6-phosphate 1-dehydrogenase: BES08_09975.
2. D-Glucono-1,5-lactone 6-phosphate <=> 6-Phospho-D-gluconate. D-Glucono-1,5-lactone 6-phosphate + H2O <=> 6-Phospho-D-gluconate (R02035, EC 3.1.1.31). Catalysed by 6-phosphogluconolactonase: BES08_11710; 6-phosphogluconolactonase: BES08_28900.
3. 6-Phospho-D-gluconate <=> 2-Dehydro-3-deoxy-6-phospho-D-gluconate. 6-Phospho-D-gluconate <=> 2-Dehydro-3-deoxy-6-phospho-D-gluconate + H2O (R02036, EC 4.2.1.12). Catalysed by phosphogluconate dehydratase: BES08_09980.
4. 2-Dehydro-3-deoxy-6-phospho-D-gluconate <=> D-Glyceraldehyde 3-phosphate + Pyruvate (R05605, EC 4.1.2.14). Catalysed by 2-dehydro-3-deoxyphosphogluconate aldolase / (4S)-4-hydroxy-2-oxoglutarate aldolase: BES08_09990.

Assimilatory sulfate reduction, sulfate => H2S (module M00176, complete in this genome)
1. Sulfate <=> Adenylyl sulfate. ATP + Sulfate <=> Diphosphate + Adenylyl sulfate (R00529, EC 2.7.7.4). Catalysed by bifunctional enzyme CysN/CysC: BES08_04945; sulfate adenylyltransferase subunit 2: BES08_04950.
2. Adenylyl sulfate <=> 3'-Phosphoadenylyl sulfate. ATP + Adenylyl sulfate <=> ADP + 3'-Phosphoadenylyl sulfate (R00509, EC 2.7.1.25). Catalysed by bifunctional enzyme CysN/CysC: BES08_04945.
3. 3'-Phosphoadenylyl sulfate <=> Sulfite. Thioredoxin + 3'-Phosphoadenylyl sulfate <=> Thioredoxin disulfide + Sulfite + Adenosine 3',5'-bisphosphate (R02021, EC 1.8.4.8). Catalysed by phosphoadenosine phosphosulfate reductase: BES08_00825.
4. Sulfite <=> Hydrogen sulfide. Hydrogen sulfide + 3 NADP+ + 3 H2O <=> Sulfite + 3 NADPH + 3 H+ (R00858, EC 1.8.1.2). Catalysed by sulfite reductase (NADPH) flavoprotein alpha-component: BES08_16100; sulfite reductase (NADPH) hemoprotein beta-component: BES08_00835, BES08_27515.

Catechol ortho-cleavage, catechol => 3-oxoadipate (module M00568, complete in this genome)
1. Catechol <=> cis,cis-Muconate. Catechol + Oxygen <=> cis,cis-Muconate (R00817, EC 1.13.11.1). Catalysed by catechol 1,2-dioxygenase: catA (BES08_19595).
2. cis,cis-Muconate <=> (S)-5-Oxo-2,5-dihydrofuran-2-acetate (R06989, EC 5.5.1.1). Catalysed by muconate cycloisomerase: catB (BES08_19605).
3. (S)-5-Oxo-2,5-dihydrofuran-2-acetate <=> 2-Oxo-2,3-dihydrofuran-5-acetate (R06990, EC 5.3.3.4). Catalysed by muconolactone D-isomerase: catC (BES08_19600).
4. 2-Oxo-2,3-dihydrofuran-5-acetate <=> 3-Oxoadipate. 2-Oxo-2,3-dihydrofuran-5-acetate + H2O <=> 3-Oxoadipate (R02991, EC 3.1.1.24). Catalysed by 3-oxoadipate enol-lactonase: BES08_14150, catD (BES08_19575); 3-oxoadipate enol-lactonase / 4-carboxymuconolactone decarboxylase: pcaL (BES08_24935).

Assimilatory nitrate reduction, nitrate => ammonia (module M00531, complete in this genome)
1. Nitrate <=> Nitrite. Nitrite + Acceptor + H2O <=> Nitrate + Reduced acceptor (R00798, EC 1.7.99.-). Catalysed by assimilatory nitrate reductase catalytic subunit: BES08_18755.
2. Nitrite <=> Ammonia. Ammonia + 3 NAD+ + 2 H2O <=> Nitrite + 3 NADH + 3 H+ (R00787, EC 1.7.1.4). Catalysed by nitrite reductase [NAD(P)H] small subunit: BES08_18760; nitrite reductase [NAD(P)H] large subunit: BES08_18765. Alternatively: Ammonia + 3 NADP+ + 2 H2O <=> Nitrite + 3 NADPH + 3 H+ (R00789, EC 1.7.1.4). Catalysed by nitrite reductase [NAD(P)H] small subunit: BES08_18760; nitrite reductase [NAD(P)H] large subunit: BES08_18765.

Phosphate acetyltransferase-acetate kinase pathway, acetyl-CoA => acetate (module M00579, complete in this genome)
1. Acetyl-CoA <=> Acetyl phosphate. Acetyl-CoA + Orthophosphate <=> CoA + Acetyl phosphate (R00230, EC 2.3.1.8). Catalysed by phosphate acetyltransferase: BES08_27190, BES08_30910.
2. Acetyl phosphate <=> Acetate. ATP + Acetate <=> ADP + Acetyl phosphate (R00315, EC 2.7.2.1). Catalysed by acetate kinase: BES08_27185, BES08_30915.

CAM (Crassulacean acid metabolism), dark (module M00168, complete in this genome)
1. Phosphoenolpyruvate + CO2 <=> Oxaloacetate. Orthophosphate + Oxaloacetate <=> H2O + Phosphoenolpyruvate + CO2 (R00345, EC 4.1.1.31). Catalysed by phosphoenolpyruvate carboxylase: BES08_09995.
2. Oxaloacetate <=> (S)-Malate. (S)-Malate + NAD+ <=> Oxaloacetate + NADH + H+ (R00342, EC 1.1.1.37). Catalysed by malate dehydrogenase: BES08_09050, BES08_29845.

CAM (Crassulacean acid metabolism), light (module M00169, complete in this genome)
1. (S)-Malate <=> Pyruvate + CO2. (S)-Malate + NADP+ <=> Pyruvate + CO2 + NADPH + H+ (R00216, EC 1.1.1.40). Catalysed by malate dehydrogenase (oxaloacetate-decarboxylating)(NADP+): BES08_13100, BES08_16770.
2. Pyruvate <=> Phosphoenolpyruvate. ATP + Pyruvate + Orthophosphate <=> AMP + Phosphoenolpyruvate + Diphosphate (R00206, EC 2.7.9.1). Catalysed by pyruvate, orthophosphate dikinase: BES08_03735, BES08_23085.

Reductive pentose phosphate cycle (Calvin cycle) (module M00165, partly present)
1. CO2 + D-Ribulose 1,5-bisphosphate <=> 3-Phospho-D-glycerate. Reaction R00024. No gene is listed for this step.
2. 3-Phospho-D-glycerate <=> 3-Phospho-D-glyceroyl phosphate. ATP + 3-Phospho-D-glycerate <=> ADP + 3-Phospho-D-glyceroyl phosphate (R01512, EC 2.7.2.3). Catalysed by phosphoglycerate kinase: BES08_02660.
3. 3-Phospho-D-glyceroyl phosphate <=> D-Glyceraldehyde 3-phosphate. D-Glyceraldehyde 3-phosphate + Orthophosphate + NAD+ <=> 3-Phospho-D-glyceroyl phosphate + NADH + H+ (R01061, EC 1.2.1.12). Catalysed by glyceraldehyde 3-phosphate dehydrogenase (phosphorylating): BES08_02650.
4. D-Glyceraldehyde 3-phosphate <=> Glycerone phosphate (R01015, EC 5.3.1.1). Catalysed by triosephosphate isomerase (TIM): BES08_03265.
5. D-Glyceraldehyde 3-phosphate + Glycerone phosphate <=> D-Fructose 1,6-bisphosphate. D-Fructose 1,6-bisphosphate <=> Glycerone phosphate + D-Glyceraldehyde 3-phosphate (R01068, EC 4.1.2.13). Catalysed by fructose-bisphosphate aldolase, class I: BES08_02670.
6. D-Fructose 1,6-bisphosphate <=> D-Fructose 6-phosphate. D-Fructose 1,6-bisphosphate + H2O <=> D-Fructose 6-phosphate + Orthophosphate (R00762, EC 3.1.3.11). Catalysed by fructose-1,6-bisphosphatase I: BES08_19190; fructose-1,6-bisphosphatase II / sedoheptulose-1,7-bisphosphatase: BES08_15390.
7. D-Fructose 6-phosphate + D-Glyceraldehyde 3-phosphate <=> D-Erythrose 4-phosphate + D-Xylulose 5-phosphate. Reaction R01067 (BES08_02645, BES08_14720, BES08_14725), as in step 1 of module M00007.
8. D-Erythrose 4-phosphate + Glycerone phosphate <=> Sedoheptulose 1,7-bisphosphate. Sedoheptulose 1,7-bisphosphate <=> Glycerone phosphate + D-Erythrose 4-phosphate (R01829, EC 4.1.2.13). Catalysed by fructose-bisphosphate aldolase, class I: BES08_02670.
9. From the product of step 7: D-Erythrose 4-phosphate + D-Fructose 6-phosphate <=> Sedoheptulose 7-phosphate + D-Glyceraldehyde 3-phosphate. Reaction R08575 (BES08_05260), as in step 2 of module M00007.
10. From the product of step 8: Sedoheptulose 1,7-bisphosphate <=> Sedoheptulose 7-phosphate. Sedoheptulose 1,7-bisphosphate + H2O <=> Sedoheptulose 7-phosphate + Orthophosphate (R01845, EC 3.1.3.11, 3.1.3.37). Catalysed by fructose-1,6-bisphosphatase II / sedoheptulose-1,7-bisphosphatase: BES08_15390.
11. Sedoheptulose 7-phosphate + D-Glyceraldehyde 3-phosphate <=> D-Ribose 5-phosphate + D-Xylulose 5-phosphate. Reaction R01641 (BES08_02645, BES08_14720, BES08_14725), as in step 3 of module M00007.
12. D-Ribose 5-phosphate <=> D-Ribulose 5-phosphate. Reaction R01056 (BES08_03485), as in step 5 of module M00007.
13. From the product of step 11: D-Xylulose 5-phosphate <=> D-Ribulose 5-phosphate. Reaction R01529 (BES08_12675), as in step 4 of module M00007.
14. D-Ribulose 5-phosphate <=> D-Ribulose 1,5-bisphosphate. Reaction R01523. No gene is listed for this step.

Reductive citrate cycle (Arnon-Buchanan cycle) (module M00173, partly present)
1. Acetyl-CoA <=> Pyruvate. 2 Reduced ferredoxin + Acetyl-CoA + CO2 + 2 H+ <=> 2 Oxidized ferredoxin + Pyruvate + CoA (R01196, EC 1.2.7.11). Catalysed by 2-oxoglutarate/2-oxoacid ferredoxin oxidoreductase subunit alpha: BES08_07800; 2-oxoglutarate/2-oxoacid ferredoxin oxidoreductase subunit beta: BES08_07795.
2. Pyruvate <=> Phosphoenolpyruvate. Reaction R00206 (BES08_03735, BES08_23085), as in step 2 of module M00169.
3. Phosphoenolpyruvate <=> Oxaloacetate. Reaction R00345 (BES08_09995), as in step 1 of module M00168.
4. Oxaloacetate <=> (S)-Malate. Reaction R00342 (BES08_09050, BES08_29845), as in step 2 of module M00168.
5. (S)-Malate <=> Fumarate. (S)-Malate <=> Fumarate + H2O (R01082, EC 4.2.1.2). Catalysed by fumarate hydratase, class I: BES08_13705; fumarate hydratase, class II: BES08_00605.
6. Fumarate <=> Succinate. Quinone + Succinate <=> Hydroquinone + Fumarate (R02164, EC 1.3.5.1). Catalysed by succinate dehydrogenase flavoprotein subunit: BES08_07860; succinate dehydrogenase iron-sulfur subunit: BES08_05075; succinate dehydrogenase cytochrome b subunit: BES08_07870; succinate dehydrogenase membrane anchor subunit: BES08_07865.
7. Succinate <=> Succinyl-CoA. ATP + Succinate + CoA <=> ADP + Orthophosphate + Succinyl-CoA (R00405, EC 6.2.1.5). Catalysed by succinyl-CoA synthetase alpha subunit: BES08_09055; succinyl-CoA synthetase beta subunit: BES08_13395.
8. Succinyl-CoA <=> 2-Oxoglutarate. 2 Reduced ferredoxin + Succinyl-CoA + CO2 + 2 H+ <=> 2 Oxidized ferredoxin + 2-Oxoglutarate + CoA (R01197, EC 1.2.7.11, 1.2.7.3). Catalysed by 2-oxoglutarate/2-oxoacid ferredoxin oxidoreductase subunit alpha: BES08_07800; 2-oxoglutarate/2-oxoacid ferredoxin oxidoreductase subunit beta: BES08_07795.
9. 2-Oxoglutarate <=> Isocitrate. Isocitrate + NADP+ <=> 2-Oxoglutarate + CO2 + NADPH + H+ (R00267, EC 1.1.1.42). Catalysed by isocitrate dehydrogenase: BES08_07705.
10. Isocitrate <=> cis-Aconitate. Isocitrate <=> cis-Aconitate + H2O (R01900, EC 4.2.1.3). Catalysed by aconitate hydratase: BES08_11685; aconitate hydratase 2 / 2-methylisocitrate dehydratase: BES08_24930.
11. cis-Aconitate <=> Citrate. Citrate <=> cis-Aconitate + H2O (R01325, EC 4.2.1.3). Catalysed by aconitate hydratase: BES08_11685; aconitate hydratase 2 / 2-methylisocitrate dehydratase: BES08_24930.
12. Citrate <=> (3S)-Citryl-CoA. Reaction R01322. No gene is listed for this step.
13. (3S)-Citryl-CoA <=> Oxaloacetate + Acetyl-CoA. Reaction R00354. No gene is listed for this step.

Pentose phosphate pathway (Pentose phosphate cycle) (module M00004, partly present)
1. beta-D-Glucose 6-phosphate <=> D-Glucono-1,5-lactone 6-phosphate. Reaction R02736 (BES08_09975), as in step 1 of module M00008. Alternatively: beta-D-Glucose 6-phosphate + NAD+ <=> D-Glucono-1,5-lactone 6-phosphate + NADH + H+ (R10907, EC 1.1.1.363). Catalysed by glucose-6-phosphate 1-dehydrogenase: BES08_09975.
2. D-Glucono-1,5-lactone 6-phosphate <=> 6-Phospho-D-gluconate. Reaction R02035 (BES08_11710, BES08_28900), as in step 2 of module M00008.
3. 6-Phospho-D-gluconate <=> D-Ribulose 5-phosphate. Reaction R01528 or R10221. No gene is listed for this step.
4. D-Ribulose 5-phosphate <=> D-Xylulose 5-phosphate. Reaction R01529 (BES08_12675), as in step 4 of module M00007.
5. From the product of step 3: D-Ribulose 5-phosphate <=> D-Ribose 5-phosphate. Reaction R01056 (BES08_03485), as in step 5 of module M00007.
6. D-Ribose 5-phosphate + D-Xylulose 5-phosphate <=> Sedoheptulose 7-phosphate + D-Glyceraldehyde 3-phosphate. Reaction R01641 (BES08_02645, BES08_14720, BES08_14725), as in step 3 of module M00007.
7. Sedoheptulose 7-phosphate + D-Glyceraldehyde 3-phosphate <=> D-Erythrose 4-phosphate + D-Fructose 6-phosphate. Reaction R08575 (BES08_05260), as in step 2 of module M00007.
8. D-Erythrose 4-phosphate + D-Xylulose 5-phosphate <=> D-Fructose 6-phosphate + D-Glyceraldehyde 3-phosphate. Reaction R01067 (BES08_02645, BES08_14720, BES08_14725), as in step 1 of module M00007.
9. D-Fructose 6-phosphate <=> alpha-D-Glucose 6-phosphate. alpha-D-Glucose 6-phosphate <=> D-Fructose 6-phosphate (R13199, EC 5.3.1.9). Catalysed by glucose-6-phosphate isomerase: BES08_02135.
10. alpha-D-Glucose 6-phosphate <=> beta-D-Glucose 6-phosphate (R02739, EC 5.3.1.9). Catalysed by glucose-6-phosphate isomerase: BES08_02135.

Benzoate degradation, benzoate => catechol / methylbenzoate => methylcatechol (module M00551, partly present)
1. Benzoate <=> (1R,6S)-1,6-Dihydroxycyclohexa-2,4-diene-1-carboxylate. Benzoate + NADH + H+ + Oxygen <=> (1R,6S)-1,6-Dihydroxycyclohexa-2,4-diene-1-carboxylate + NAD+ (R05621, EC 1.14.12.10). Catalysed by benzoate/toluate 1,2-dioxygenase subunit alpha: benA (BES08_19590), BES08_30344; benzoate/toluate 1,2-dioxygenase subunit beta: benB (BES08_19585).
2. (1R,6S)-1,6-Dihydroxycyclohexa-2,4-diene-1-carboxylate <=> Catechol. (1R,6S)-1,6-Dihydroxycyclohexa-2,4-diene-1-carboxylate + NAD+ <=> Catechol + NADH + CO2 + H+ (R00813, EC 1.3.1.25). Catalysed by dihydroxycyclohexadiene carboxylate dehydrogenase: benD (BES08_19580).
3. New starting compound: Toluate <=> cis-1,2-Dihydroxy-4-methylcyclohexa-3,5-diene-1-carboxylate. Toluate + Oxygen + NADH + H+ <=> cis-1,2-Dihydroxy-4-methylcyclohexa-3,5-diene-1-carboxylate + NAD+ (R05290, EC 1.14.12.-). Catalysed by benzoate/toluate 1,2-dioxygenase subunit alpha: benA, BES08_30344; benzoate/toluate 1,2-dioxygenase subunit beta: benB.
4. cis-1,2-Dihydroxy-4-methylcyclohexa-3,5-diene-1-carboxylate <=> 4-Methylcatechol. cis-1,2-Dihydroxy-4-methylcyclohexa-3,5-diene-1-carboxylate + NAD+ <=> 4-Methylcatechol + CO2 + NADH + H+ (R05292, EC 1.3.1.67). Catalysed by dihydroxycyclohexadiene carboxylate dehydrogenase: benD.
5. New starting compound: o-Toluate <=> 1,2-Dihydroxy-6-methylcyclohexa-3,5-dienecarboxylate. o-Toluate + Oxygen + NADH + H+ <=> 1,2-Dihydroxy-6-methylcyclohexa-3,5-dienecarboxylate + NAD+ (R05428, EC 1.14.12.-). Catalysed by benzoate/toluate 1,2-dioxygenase subunit alpha: benA, BES08_30344; benzoate/toluate 1,2-dioxygenase subunit beta: benB.
6. 1,2-Dihydroxy-6-methylcyclohexa-3,5-dienecarboxylate <=> 2,3-Dihydroxytoluene. 1,2-Dihydroxy-6-methylcyclohexa-3,5-dienecarboxylate + NAD+ <=> 2,3-Dihydroxytoluene + NADH + CO2 + H+ (R05314, EC 1.3.1.68). Catalysed by dihydroxycyclohexadiene carboxylate dehydrogenase: benD.
7. New starting compound: m-Methylbenzoate <=> 1,6-Dihydroxy-5-methylcyclohexa-2,4-dienecarboxylate. m-Methylbenzoate + NADH + Oxygen + H+ <=> 1,6-Dihydroxy-5-methylcyclohexa-2,4-dienecarboxylate + NAD+ (R05665, EC 1.14.12.-). Catalysed by benzoate/toluate 1,2-dioxygenase subunit alpha: benA, BES08_30344; benzoate/toluate 1,2-dioxygenase subunit beta: benB.
8. 1,6-Dihydroxy-5-methylcyclohexa-2,4-dienecarboxylate <=> 2,3-Dihydroxytoluene. 1,6-Dihydroxy-5-methylcyclohexa-2,4-dienecarboxylate + NAD+ <=> 2,3-Dihydroxytoluene + CO2 + NADH + H+ (R05309, EC 1.3.1.-). Catalysed by dihydroxycyclohexadiene carboxylate dehydrogenase: benD.

Ethylmalonyl pathway (module M00373, partly present)
1. Acetyl-CoA <=> Acetoacetyl-CoA. 2 Acetyl-CoA <=> CoA + Acetoacetyl-CoA (R00238, EC 2.3.1.16, 2.3.1.9). Catalysed by acetyl-CoA C-acetyltransferase: BES08_02155, BES08_03060, BES08_04840, BES08_18335, BES08_23020, BES08_25170, BES08_26650, BES08_27115; acetyl-CoA acyltransferase: BES08_00545, BES08_31070.
2. Acetoacetyl-CoA <=> (R)-3-Hydroxybutanoyl-CoA. (R)-3-Hydroxybutanoyl-CoA + NADP+ <=> Acetoacetyl-CoA + NADPH + H+ (R01977, EC 1.1.1.36). Catalysed by acetoacetyl-CoA reductase: BES08_13215, BES08_27225.
3. (R)-3-Hydroxybutanoyl-CoA <=> Crotonoyl-CoA. (R)-3-Hydroxybutanoyl-CoA <=> Crotonoyl-CoA + H2O (R03027, EC 4.2.1.55). Catalysed by 3-hydroxybutyryl-CoA dehydratase: BES08_26600.
4. Crotonoyl-CoA <=> (2S)-Ethylmalonyl-CoA. Reaction R09291. No gene is listed for this step.
5. (2S)-Ethylmalonyl-CoA <=> (2R)-Ethylmalonyl-CoA (R09979, EC 5.1.99.1). Catalysed by methylmalonyl-CoA/ethylmalonyl-CoA epimerase: BES08_02160, BES08_26595.
6. (2R)-Ethylmalonyl-CoA <=> (2S)-Methylsuccinyl-CoA. Reaction R09292. No gene is listed for this step.
7. (2S)-Methylsuccinyl-CoA <=> 2-Methylfumaryl-CoA. Reaction R09293. No gene is listed for this step.
8. 2-Methylfumaryl-CoA <=> L-erythro-3-Methylmalyl-CoA. Reaction R05076. No gene is listed for this step.
9. L-erythro-3-Methylmalyl-CoA <=> Propanoyl-CoA + Glyoxylate. Reaction R00934. No gene is listed for this step.
10. Glyoxylate <=> L-Malyl-CoA. Reaction R00473. No gene is listed for this step.
11. L-Malyl-CoA <=> (S)-Malate. Reaction R10612. No gene is listed for this step.
12. From the product of step 9: Propanoyl-CoA <=> (S)-Methylmalonyl-CoA. ATP + Propanoyl-CoA + HCO3- <=> ADP + Orthophosphate + (S)-Methylmalonyl-CoA (R01859, EC 6.4.1.3). Catalysed by propionyl-CoA carboxylase alpha subunit: BES08_02180; propionyl-CoA carboxylase beta subunit: BES08_02150.
13. (S)-Methylmalonyl-CoA <=> (R)-Methylmalonyl-CoA. (R)-Methylmalonyl-CoA <=> (S)-Methylmalonyl-CoA (R02765, EC 5.1.99.1). Catalysed by methylmalonyl-CoA/ethylmalonyl-CoA epimerase: BES08_02160, BES08_26595.
14. (R)-Methylmalonyl-CoA <=> Succinyl-CoA (R00833, EC 5.4.99.2). Catalysed by methylmalonyl-CoA mutase: BES08_02165.

F420 biosynthesis, archaea (module M00378, partly present)
1. 5-Amino-6-(1-D-ribitylamino)uracil <=> 5-Amino-5-(4-hydroxybenzyl)-6-(D-ribitylimino)-5,6-dihydrouracil. 5-Amino-6-(1-D-ribitylamino)uracil + L-Tyrosine + S-Adenosyl-L-methionine <=> 5-Amino-5-(4-hydroxybenzyl)-6-(D-ribitylimino)-5,6-dihydrouracil + Iminoglycine + L-Methionine + 5'-Deoxyadenosine (R12161, EC 2.5.1.147). Catalysed by FO synthase: fbiC (BES08_02715), fbiC (BES08_26705).
2. 5-Amino-5-(4-hydroxybenzyl)-6-(D-ribitylimino)-5,6-dihydrouracil <=> 7,8-Didemethyl-8-hydroxy-5-deazariboflavin. 5-Amino-5-(4-hydroxybenzyl)-6-(D-ribitylimino)-5,6-dihydrouracil + S-Adenosyl-L-methionine <=> 7,8-Didemethyl-8-hydroxy-5-deazariboflavin + Ammonia + L-Methionine + 5'-Deoxyadenosine (R12162, EC 4.3.1.32). Catalysed by FO synthase: fbiC.
3. New starting compound: (2S)-2-Phospholactate <=> (2S)-Lactyl-2-diphospho-5'-guanosine. (2S)-2-Phospholactate + GTP <=> (2S)-Lactyl-2-diphospho-5'-guanosine + Diphosphate (R09397, EC 2.7.7.68). Catalysed by 2-phospho-L-lactate/phosphoenolpyruvate guanylyltransferase: BES08_02695, BES08_26715.
4. (2S)-Lactyl-2-diphospho-5'-guanosine + 7,8-Didemethyl-8-hydroxy-5-deazariboflavin <=> Coenzyme F420-0. 7,8-Didemethyl-8-hydroxy-5-deazariboflavin + (2S)-Lactyl-2-diphospho-5'-guanosine <=> Coenzyme F420-0 + GMP (R09398, EC 2.7.8.28). Catalysed by LPPG:FO 2-phospho-L-lactate transferase: BES08_02710, BES08_26375.
5. Coenzyme F420-0 <=> Coenzyme F420-1. Coenzyme F420-0 + GTP + L-Glutamate <=> Coenzyme F420-1 + GDP + Orthophosphate (R09399, EC 6.3.2.31). Catalysed by coenzyme F420-0:L-glutamate ligase / coenzyme F420-1:gamma-L-glutamate ligase: BES08_02705, BES08_26370.
6. Coenzyme F420-1 <=> Coenzyme F420. Coenzyme F420-1 + GTP + L-Glutamate <=> Coenzyme F420 + GDP + Orthophosphate (R09400, EC 6.3.2.34). Catalysed by coenzyme F420-0:L-glutamate ligase / coenzyme F420-1:gamma-L-glutamate ligase: BES08_02705, BES08_26370.

Trans-cinnamate degradation, trans-cinnamate => acetyl-CoA (module M00545, partly present)
1. trans-Cinnamate <=> cis-3-(3-Carboxyethenyl)-3,5-cyclohexadiene-1,2-diol. trans-Cinnamate + Oxygen + NADH + H+ <=> cis-3-(3-Carboxyethenyl)-3,5-cyclohexadiene-1,2-diol + NAD+ (R06783, EC 1.14.12.19). Catalysed by 3-phenylpropionate/trans-cinnamate dioxygenase ferredoxin reductase component: BES08_12760, BES08_14190, BES08_19570, BES08_21215, BES08_30695; 3-phenylpropionate/trans-cinnamate dioxygenase ferredoxin component: BES08_04970.
2. cis-3-(3-Carboxyethenyl)-3,5-cyclohexadiene-1,2-diol <=> trans-2,3-Dihydroxycinnamate. Reaction R06785. No gene is listed for this step.
3. From the substrate of step 1: trans-Cinnamate => trans-3-Hydroxycinnamate. Reaction R06781. No gene is listed for this step.
4. trans-3-Hydroxycinnamate <=> trans-2,3-Dihydroxycinnamate. trans-3-Hydroxycinnamate + Oxygen + NADH + H+ <=> trans-2,3-Dihydroxycinnamate + H2O + NAD+ (R06787, EC 1.14.13.127). Catalysed by 3-(3-hydroxy-phenyl)propionate hydroxylase: BES08_23655.
5. trans-2,3-Dihydroxycinnamate <=> 2-Hydroxy-6-ketononatrienedioate. trans-2,3-Dihydroxycinnamate + Oxygen <=> 2-Hydroxy-6-ketononatrienedioate (R06788, EC 1.13.11.16). Catalysed by 2,3-dihydroxyphenylpropionate 1,2-dioxygenase: BES08_20375.
6. 2-Hydroxy-6-ketononatrienedioate <=> 2-Hydroxy-2,4-pentadienoate. Reaction R06789. No gene is listed for this step.
7. 2-Hydroxy-2,4-pentadienoate <=> 4-Hydroxy-2-oxopentanoate. 2-Hydroxy-2,4-pentadienoate + H2O <=> 4-Hydroxy-2-oxopentanoate (R02601, EC 4.2.1.80). Catalysed by 2-keto-4-pentenoate hydratase: BES08_15200, BES08_18615, BES08_21165.
8. 4-Hydroxy-2-oxopentanoate <=> Acetaldehyde. Acetaldehyde + Pyruvate <=> 4-Hydroxy-2-oxopentanoate (R00750, EC 4.1.3.39). Catalysed by 4-hydroxy 2-oxovalerate aldolase: BES08_18605.
9. Acetaldehyde <=> Acetyl-CoA. Acetaldehyde + CoA + NAD+ <=> Acetyl-CoA + NADH + H+ (R00228, EC 1.2.1.10). Catalysed by acetaldehyde dehydrogenase: BES08_18610.

Phenylacetate degradation, phenylaxetate => acetyl-CoA/succinyl-CoA (module M00878, partly present)
1. Phenylacetic acid <=> Phenylacetyl-CoA. ATP + Phenylacetic acid + CoA <=> AMP + Diphosphate + Phenylacetyl-CoA (R02539, EC 6.2.1.30). Catalysed by phenylacetate-CoA ligase: BES08_27075.
2. Phenylacetyl-CoA <=> 2-(1,2-Epoxy-1,2-dihydrophenyl)acetyl-CoA. Reaction R09838. No gene is listed for this step.
3. 2-(1,2-Epoxy-1,2-dihydrophenyl)acetyl-CoA <=> 2-Oxepin-2(3H)-ylideneacetyl-CoA (R09837, EC 5.3.3.18). Catalysed by 2-(1,2-epoxy-1,2-dihydrophenyl)acetyl-CoA isomerase: BES08_01425, BES08_18410, BES08_18475, BES08_23015, BES08_25215, BES08_27360.
4. 2-Oxepin-2(3H)-ylideneacetyl-CoA <=> 3-Oxo-5,6-dehydrosuberyl-CoA semialdehyde. Reaction R09836. No gene is listed for this step.
5. 3-Oxo-5,6-dehydrosuberyl-CoA semialdehyde <=> 3-Oxo-5,6-dehydrosuberyl-CoA. Reaction R09820. No gene is listed for this step.
6. 3-Oxo-5,6-dehydrosuberyl-CoA <=> 5-Carboxy-2-pentenoyl-CoA. 3-Oxo-5,6-dehydrosuberyl-CoA + CoA <=> 5-Carboxy-2-pentenoyl-CoA + Acetyl-CoA (R09839, EC 2.3.1.223). Catalysed by 2-(1,2-epoxy-1,2-dihydrophenyl)acetyl-CoA isomerase: BES08_01425, BES08_18410, BES08_18475, BES08_23015, BES08_25215, BES08_27360.
7. 5-Carboxy-2-pentenoyl-CoA <=> (3S)-3-Hydroxyadipyl-CoA. 5-Carboxy-2-pentenoyl-CoA + H2O <=> (3S)-3-Hydroxyadipyl-CoA (R06942, EC 4.2.1.17). Catalysed by enoyl-CoA hydratase: BES08_01520; 3-hydroxyacyl-CoA dehydrogenase / enoyl-CoA hydratase / 3-hydroxybutyryl-CoA epimerase: BES08_18285, BES08_26655.
8. (3S)-3-Hydroxyadipyl-CoA <=> 3-Oxoadipyl-CoA. (3S)-3-Hydroxyadipyl-CoA + NAD+ <=> 3-Oxoadipyl-CoA + NADH + H+ (R06941, EC 1.1.1.157, 1.1.1.35). Catalysed by 3-hydroxyacyl-CoA dehydrogenase: BES08_30980; 3-hydroxybutyryl-CoA dehydrogenase: BES08_13080; 3-hydroxyacyl-CoA dehydrogenase / enoyl-CoA hydratase / 3-hydroxybutyryl-CoA epimerase: BES08_18285, BES08_26655.
9. 3-Oxoadipyl-CoA <=> Succinyl-CoA. Succinyl-CoA + Acetyl-CoA <=> CoA + 3-Oxoadipyl-CoA (R00829, EC 2.3.1.16, 2.3.1.174). Catalysed by acetyl-CoA acyltransferase: BES08_00545, BES08_31070; 3-oxoadipyl-CoA thiolase: BES08_24510.

Cumate degradation, p-cumate => 2-oxopent-4-enoate + 2-methylpropanoate (module M00539, partly present)
1. p-Cumate <=> cis-2,3-Dihydroxy-2,3-dihydro-p-cumate. p-Cumate + Oxygen + NADH + H+ <=> cis-2,3-Dihydroxy-2,3-dihydro-p-cumate + NAD+ (R05247, EC 1.14.12.25). Catalysed by p-cumate 2,3-dioxygenase subunit alpha: BES08_18570; p-cumate 2,3-dioxygenase subunit beta: BES08_18565.
2. cis-2,3-Dihydroxy-2,3-dihydro-p-cumate <=> 2,3-Dihydroxy-p-cumate. cis-2,3-Dihydroxy-2,3-dihydro-p-cumate + NAD+ <=> 2,3-Dihydroxy-p-cumate + NADH + H+ (R05240, EC 1.3.1.58). Catalysed by 2,3-dihydroxy-2,3-dihydro-p-cumate dehydrogenase: BES08_18555.
3. 2,3-Dihydroxy-p-cumate <=> 2-Hydroxy-3-carboxy-6-oxo-7-methylocta-2,4-dienoate. 2,3-Dihydroxy-p-cumate + Oxygen <=> 2-Hydroxy-3-carboxy-6-oxo-7-methylocta-2,4-dienoate (R05248, EC 1.13.11.-). Catalysed by 2,3-dihydroxy-p-cumate/2,3-dihydroxybenzoate 3,4-dioxygenase: BES08_18560, BES08_23665.
4. 2-Hydroxy-3-carboxy-6-oxo-7-methylocta-2,4-dienoate <=> 2-Hydroxy-6-oxo-7-methylocta-2,4-dienoate. 2-Hydroxy-3-carboxy-6-oxo-7-methylocta-2,4-dienoate <=> 2-Hydroxy-6-oxo-7-methylocta-2,4-dienoate + CO2 (R05377, EC 4.1.1.-). Catalysed by HCOMODA/2-hydroxy-3-carboxy-muconic semialdehyde decarboxylase: BES08_18575.
5. 2-Hydroxy-6-oxo-7-methylocta-2,4-dienoate <=> 2-Hydroxy-2,4-pentadienoate + 2-Methylpropanoate. Reaction R05364. No gene is listed for this step.

Galacturonate degradation, bacteria, galacturonate => pyruvate + glyceraldehyde-3P (module M00631, partly present)
1. D-Galacturonate <=> D-Tagaturonate (R01983, EC 5.3.1.12). Catalysed by glucuronate isomerase: BES08_15290.
2. D-Tagaturonate <=> D-Altronate. Reaction R02555. No gene is listed for this step.
3. D-Altronate <=> 2-Dehydro-3-deoxy-D-gluconate. D-Altronate <=> 2-Dehydro-3-deoxy-D-gluconate + H2O (R01540, EC 4.2.1.7). Catalysed by altronate hydrolase: BES08_15295.
4. 2-Dehydro-3-deoxy-D-gluconate <=> 2-Dehydro-3-deoxy-6-phospho-D-gluconate. ATP + 2-Dehydro-3-deoxy-D-gluconate <=> ADP + 2-Dehydro-3-deoxy-6-phospho-D-gluconate (R01541, EC 2.7.1.45). Catalysed by 2-dehydro-3-deoxygluconokinase: BES08_00080, BES08_15220, BES08_24970.
5. 2-Dehydro-3-deoxy-6-phospho-D-gluconate <=> Pyruvate + D-Glyceraldehyde 3-phosphate. Reaction R05605 (BES08_09990), as in step 4 of module M00008.

Nicotinate degradation, nicotinate => fumarate (module M00622, partly present)
1. Nicotinate <=> 6-Hydroxynicotinate. Reaction R09473. No gene is listed for this step.
2. 6-Hydroxynicotinate <=> 2,5-Dihydroxypyridine. 6-Hydroxynicotinate + NADH + Oxygen + H+ <=> 2,5-Dihydroxypyridine + NAD+ + CO2 + H2O (R08764, EC 1.14.13.114). Catalysed by 6-hydroxynicotinate 3-monooxygenase: BES08_14200.
3. 2,5-Dihydroxypyridine <=> N-Formylmaleamic acid. Reaction R09125. No gene is listed for this step.
4. N-Formylmaleamic acid <=> Maleamate. Reaction R09126. No gene is listed for this step.
5. Maleamate <=> Maleic acid. Maleic acid + Ammonia <=> Maleamate + H2O (R03540, EC 3.5.1.107). Catalysed by maleamate amidohydrolase: BES08_19555, BES08_21970, BES08_22235, BES08_22305.
6. Maleic acid <=> Fumarate (R01087, EC 5.2.1.1). Catalysed by maleate isomerase: BES08_21935, BES08_22490.

Dimethylsulfoniopropionate (DMSP) degradation, demethylation pathway, DMSP => methanethiol (module M00990, partly present)
1. S,S-Dimethyl-beta-propiothetin <=> 3-(Methylthio)propanoate. Reaction R10333. No gene is listed for this step.
2. 3-(Methylthio)propanoate <=> 3-(Methylthio)propanoyl-CoA. ATP + 3-(Methylthio)propanoate + CoA <=> AMP + Diphosphate + 3-(Methylthio)propanoyl-CoA (R10820, EC 6.2.1.44). Catalysed by 3-(methylthio)propionyl---CoA ligase: BES08_18100, BES08_18545.
